Pathway: Metabolic pathways - Xanthobacter dioxanivorans (part 9 of 9)
KEGG pathway xdi01100
Organism: Xanthobacter dioxanivorans (Prokaryotes > Bacteria > Alphaproteobacteria > Xanthobacter)
Projected from a reference pathway through KEGG orthologs, so not all of it need apply to this organism.

Further reactions
  Cob(I)alamin <=> Cobamide coenzyme. ATP + Cob(I)alamin <=> Triphosphate + Cobamide coenzyme (R01492, EC 2.5.1.17). Catalysed by cob(I)alamin adenosyltransferase: EZH22_07110; cob(I)alamin adenosyltransferase: cobO.
  Deoxycytidine <=> dCMP. dCMP + H2O <=> Deoxycytidine + Orthophosphate (R01664, EC 3.1.3.5, 3.1.3.89). Catalysed by 5'/3'-nucleotidase: surE; 5'-nucleotidase: EZH22_26395.
  Pyridoxal <=> Pyridoxamine. Pyridoxamine + H2O + Oxygen <=> Pyridoxal + Ammonia + Hydrogen peroxide (R01710, EC 1.4.3.5). Catalysed by pyridoxamine 5'-phosphate oxidase: pdxH.
  Pyridoxal <=> Pyridoxine. Pyridoxine + Oxygen <=> Pyridoxal + Hydrogen peroxide (R01711, EC 1.4.3.5). Catalysed by pyridoxamine 5'-phosphate oxidase: pdxH.
  (R)-S-Lactoylglutathione <=> (R)-Lactate. (R)-S-Lactoylglutathione + H2O <=> Glutathione + (R)-Lactate (R01736, EC 3.1.2.6). Catalysed by hydroxyacylglutathione hydrolase: EZH22_08005, gloB (EZH22_08150).
  O-Acetyl-L-homoserine <=> L-Homocysteine. O-Acetyl-L-homoserine + Thiosulfate + Thioredoxin + H+ <=> L-Homocysteine + Sulfite + Thioredoxin disulfide + Acetate (R02026). Catalysed by O-acetylhomoserine (thiol)-lyase: EZH22_20975.
  Imidazole-4-acetaldehyde <=> Imidazole-4-acetate. Imidazole-4-acetaldehyde + NAD+ + H2O <=> Imidazole-4-acetate + NADH + H+ (R04065, EC 1.2.1.3). Catalysed by aldehyde dehydrogenase (NAD+): EZH22_02395, EZH22_05690, EZH22_12880, EZH22_29650.
  N-Methylhistamine <=> Methylimidazole acetaldehyde. N-Methylhistamine + H2O + Oxygen <=> Methylimidazole acetaldehyde + Ammonia + Hydrogen peroxide (R04674, EC 1.4.3.4). Catalysed by monoamine oxidase: EZH22_04140, EZH22_26850.
  Nicotinamide-beta-riboside <=> Nicotinamide D-ribonucleotide. Nicotinamide D-ribonucleotide + H2O <=> Nicotinamide-beta-riboside + Orthophosphate (R02323, EC 3.1.3.5). Catalysed by 5'/3'-nucleotidase: surE.
  Nicotinamide D-ribonucleotide <=> NAD+. NAD+ + H2O <=> AMP + Nicotinamide D-ribonucleotide (R00103, EC 3.6.1.22, 3.6.1.9). Catalysed by NAD+ diphosphatase: nudC; nucleoside triphosphate diphosphatase: mazG.
  Nicotinamide D-ribonucleotide <=> NAD+. ATP + Nicotinamide D-ribonucleotide <=> Diphosphate + NAD+ (R00137, EC 2.7.7.18). Catalysed by nicotinate-nucleotide adenylyltransferase: EZH22_08465.
  Nicotinamide D-ribonucleotide <=> Nicotinate D-ribonucleotide. Nicotinamide D-ribonucleotide + H2O <=> Nicotinate D-ribonucleotide + Ammonia (R02322, EC 3.5.1.42). Catalysed by nicotinamide-nucleotide amidase: EZH22_05135.
  2-Dehydro-3-deoxy-L-rhamnonate <=> 2,4-Diketo-3-deoxy-L-fuconate. 2-Dehydro-3-deoxy-L-rhamnonate + NAD+ <=> 2,4-Diketo-3-deoxy-L-fuconate + NADH + H+ (R11339, EC 1.1.1.401). Catalysed by 2-dehydro-3-deoxy-L-rhamnonate dehydrogenase (NAD+): EZH22_08125, EZH22_12750.
  2,4-Diketo-3-deoxy-L-fuconate <=> (S)-Lactate. 2,4-Diketo-3-deoxy-L-fuconate + H2O <=> (S)-Lactate + Pyruvate (R10691, EC 3.7.1.26). Catalysed by 2,4-didehydro-3-deoxy-L-rhamnonate hydrolase: EZH22_00025, EZH22_22915.
  Deoxyuridine <=> dUMP. dUMP + H2O <=> Deoxyuridine + Orthophosphate (R02102, EC 3.1.3.5, 3.1.3.89). Catalysed by 5'/3'-nucleotidase: surE; 5'-nucleotidase: EZH22_26395.
  (R)-Lactaldehyde <=> Methylglyoxal. (R)-Lactaldehyde + NAD+ <=> Methylglyoxal + NADH + H+ (R02527, EC 1.1.1.79). Catalysed by glyoxylate/hydroxypyruvate reductase: EZH22_03605, EZH22_09395.
  (R)-S-Lactoylglutathione <=> Methylglyoxal. (R)-S-Lactoylglutathione <=> Glutathione + Methylglyoxal (R02530, EC 4.4.1.5). Catalysed by lactoylglutathione lyase: gloA (EZH22_21530).
  beta-D-Fructose 6-phosphate <=> alpha-D-Glucose 6-phosphate. alpha-D-Glucose 6-phosphate <=> beta-D-Fructose 6-phosphate (R02740, EC 5.3.1.9). Catalysed by glucose-6-phosphate isomerase: pgi.
  3-Oxoacyl-[acyl-carrier protein] <=> (3R)-3-Hydroxyacyl-[acyl-carrier protein]. (3R)-3-Hydroxyacyl-[acyl-carrier protein] + NADP+ <=> 3-Oxoacyl-[acyl-carrier protein] + NADPH + H+ (R02767, EC 1.1.1.100). Catalysed by 3-oxoacyl-[acyl-carrier protein] reductase: EZH22_02845, EZH22_02850, EZH22_05075, EZH22_10310, EZH22_14315, EZH22_15210, EZH22_16535, EZH22_16690, EZH22_25740, fabG, EZH22_28050.
  (3R)-3-Hydroxyacyl-[acyl-carrier protein] <=> trans-2,3-Dehydroacyl-[acyl-carrier protein]. (3R)-3-Hydroxyacyl-[acyl-carrier protein] <=> trans-2,3-Dehydroacyl-[acyl-carrier protein] + H2O (R10208, EC 4.2.1.59). Catalysed by 3-hydroxyacyl-[acyl-carrier protein] dehydratase / trans-2-decenoyl-[acyl-carrier protein] isomerase: fabA; 3-hydroxyacyl-[acyl-carrier-protein] dehydratase: EZH22_16550, fabZ.
  UDP-N-acetylmuramoyl-L-alanine <=> UDP-N-acetylmuramoyl-L-alanyl-D-glutamate. ATP + UDP-N-acetylmuramoyl-L-alanine + D-Glutamate <=> ADP + Orthophosphate + UDP-N-acetylmuramoyl-L-alanyl-D-glutamate (R02783, EC 6.3.2.9). Catalysed by UDP-N-acetylmuramoylalanine--D-glutamate ligase: EZH22_07785.
  UDP-N-acetylmuramoyl-L-alanyl-gamma-D-glutamyl-L-lysine <=> UDPMurNAc(oyl-L-Ala-D-gamma-Glu-L-Lys-D-Ala-D-Ala). ATP + UDP-N-acetylmuramoyl-L-alanyl-gamma-D-glutamyl-L-lysine + D-Alanyl-D-alanine <=> ADP + Orthophosphate + UDPMurNAc(oyl-L-Ala-D-gamma-Glu-L-Lys-D-Ala-D-Ala) (R04573, EC 6.3.2.10). Catalysed by UDP-N-acetylmuramoyl-tripeptide--D-alanyl-D-alanine ligase: EZH22_07800.
  UDPMurNAc(oyl-L-Ala-D-gamma-Glu-L-Lys-D-Ala-D-Ala) <=> MurAc(oyl-L-Ala-D-gamma-Glu-L-Lys-D-Ala-D-Ala)-diphospho-undecaprenol. UDPMurNAc(oyl-L-Ala-D-gamma-Glu-L-Lys-D-Ala-D-Ala) + di-trans,poly-cis-Undecaprenyl phosphate <=> UMP + MurAc(oyl-L-Ala-D-gamma-Glu-L-Lys-D-Ala-D-Ala)-diphospho-undecaprenol (R05629, EC 2.7.8.13). Catalysed by phospho-N-acetylmuramoyl-pentapeptide-transferase: EZH22_07795.
  MurAc(oyl-L-Ala-D-gamma-Glu-L-Lys-D-Ala-D-Ala)-diphospho-undecaprenol <=> Undecaprenyl-diphospho-N-acetylmuramoyl-(N-acetylglucosamine)-L-alanyl-gamma-D-glutamyl-L-lysyl-D-alanyl-D-alanine. MurAc(oyl-L-Ala-D-gamma-Glu-L-Lys-D-Ala-D-Ala)-diphospho-undecaprenol + UDP-N-acetyl-alpha-D-glucosamine <=> Undecaprenyl-diphospho-N-acetylmuramoyl-(N-acetylglucosamine)-L-alanyl-gamma-D-glutamyl-L-lysyl-D-alanyl-D-alanine + UDP (R05662, EC 2.4.1.227). Catalysed by UDP-N-acetylglucosamine--N-acetylmuramyl-(pentapeptide) pyrophosphoryl-undecaprenol N-acetylglucosamine transferase: murG.
  XTP <=> Xanthosine 5'-phosphate. XTP + H2O <=> Xanthosine 5'-phosphate + Diphosphate (R02720, EC 3.6.1.66). Catalysed by XTP/dITP diphosphohydrolase: rdgB.
  5-Hydroxyindoleacetaldehyde <=> Serotonin. Serotonin + H2O + Oxygen <=> 5-Hydroxyindoleacetaldehyde + Ammonia + Hydrogen peroxide (R02908, EC 1.4.3.4). Catalysed by monoamine oxidase: EZH22_04140, EZH22_26850.
  Pantetheine <=> Pantetheine 4'-phosphate. ATP + Pantetheine <=> ADP + Pantetheine 4'-phosphate (R02971, EC 2.7.1.33). Catalysed by type I pantothenate kinase: EZH22_05360.
  UDP-N-acetylmuramoyl-L-alanine <=> UDP-N-acetylmuramate. ATP + UDP-N-acetylmuramate + L-Alanine <=> ADP + Orthophosphate + UDP-N-acetylmuramoyl-L-alanine (R03193, EC 6.3.2.8). Catalysed by UDP-N-acetylmuramate--alanine ligase: EZH22_01180.
  4-Trimethylammoniobutanal <=> 4-Trimethylammoniobutanoate. 4-Trimethylammoniobutanal + NAD+ + H2O <=> 4-Trimethylammoniobutanoate + NADH + H+ (R03283, EC 1.2.1.3). Catalysed by aldehyde dehydrogenase (NAD+): EZH22_02395, EZH22_05690, EZH22_12880, EZH22_29650.
  3-Hydroxyphenylacetate <=> 3,4-Dihydroxyphenylacetate. 3-Hydroxyphenylacetate + Oxygen + NADH + H+ <=> 3,4-Dihydroxyphenylacetate + NAD+ + H2O (R03299, EC 1.14.14.9). Catalysed by 4-hydroxyphenylacetate 3-monooxygenase: EZH22_02415, EZH22_03590, EZH22_12875, EZH22_14710, EZH22_30930.
  3-Carboxy-cis,cis-muconate <=> 3,4-Dihydroxybenzoate. 3,4-Dihydroxybenzoate + Oxygen <=> 3-Carboxy-cis,cis-muconate (R01631, EC 1.13.11.3). Catalysed by protocatechuate 3,4-dioxygenase, alpha subunit: pcaG (EZH22_00195), pcaG (EZH22_10410); protocatechuate 3,4-dioxygenase, beta subunit: pcaH (EZH22_00200), pcaH (EZH22_10415).
  3-(2,3-Dihydroxyphenyl)propanoate <=> 2-Hydroxy-6-oxonona-2,4-diene-1,9-dioate. 3-(2,3-Dihydroxyphenyl)propanoate + Oxygen <=> 2-Hydroxy-6-oxonona-2,4-diene-1,9-dioate (R04376, EC 1.13.11.16). Catalysed by 2,3-dihydroxyphenylpropionate 1,2-dioxygenase: EZH22_00065.
  2-Carboxy-2,5-dihydro-5-oxofuran-2-acetate <=> 2-Oxo-2,3-dihydrofuran-5-acetate. 2-Carboxy-2,5-dihydro-5-oxofuran-2-acetate <=> 2-Oxo-2,3-dihydrofuran-5-acetate + CO2 (R03470, EC 4.1.1.44). Catalysed by 4-carboxymuconolactone decarboxylase: pcaC (EZH22_00205), pcaC (EZH22_10420), EZH22_15785, EZH22_25725.
  2',3'-Cyclic AMP <=> 3'-AMP. 2',3'-Cyclic AMP + H2O <=> 3'-AMP (R03537, EC 3.1.4.16). Catalysed by 2',3'-cyclic-nucleotide 2'-phosphodiesterase: EZH22_02910.
  3'-AMP <=> Adenosine. 3'-AMP + H2O <=> Adenosine + Orthophosphate (R01562, EC 3.1.3.6). Catalysed by 5'/3'-nucleotidase: surE.
  2',3'-Cyclic UMP <=> 3'-UMP. 2',3'-Cyclic UMP + H2O <=> 3'-UMP (R03538, EC 3.1.4.16). Catalysed by 2',3'-cyclic-nucleotide 2'-phosphodiesterase: EZH22_02910.
  3'-UMP <=> Uridine. 3'-UMP + H2O <=> Uridine + Orthophosphate (R01877, EC 3.1.3.6). Catalysed by 5'/3'-nucleotidase: surE.
  Cyanate <=> Carbamate. Cyanate + H+ + HCO3- <=> CO2 + Carbamate (R03546, EC 4.2.1.104). Catalysed by cyanate lyase: cynS (EZH22_13700).
  Carbamate <=> Carbamoyl phosphate. ATP + Carbamate <=> ADP + Carbamoyl phosphate (R01395, EC 6.3.5.5). Catalysed by carbamoyl-phosphate synthase large subunit: carB; carbamoyl-phosphate synthase small subunit: carA.
  L-Selenocysteine <=> L-Alanine + Hydrogen selenide. L-Selenocysteine + Reduced acceptor <=> Hydrogen selenide + L-Alanine + Acceptor (R03599, EC 4.4.1.16). Catalysed by cysteine desulfurase / selenocysteine lyase: sufS (EZH22_01705), EZH22_04215, EZH22_18420.
  Hydrogen selenide <=> Selenophosphoric acid. ATP + Hydrogen selenide + H2O <=> AMP + Selenophosphoric acid + Orthophosphate (R03595, EC 2.7.9.3). Catalysed by selenide, water dikinase: selD (EZH22_15000).
  Selenophosphoric acid <=> L-Selenocysteinyl-tRNA(Sec). L-Seryl-tRNA(Sec) + Selenophosphoric acid <=> L-Selenocysteinyl-tRNA(Sec) + Orthophosphate (R08219, EC 2.9.1.1). Catalysed by L-seryl-tRNA(Ser) seleniumtransferase: EZH22_14965.
  Aminoacetone <=> Methylglyoxal. Aminoacetone + H2O + Oxygen <=> Methylglyoxal + Ammonia + Hydrogen peroxide (R02529, EC 1.4.3.4). Catalysed by monoamine oxidase: EZH22_04140, EZH22_26850.
  Phylloquinone <=> Phylloquinol. Phylloquinone + NADH + H+ <=> Phylloquinol + NAD+ (R03816, EC 1.6.5.2). Catalysed by NAD(P)H dehydrogenase (quinone): EZH22_19330, wrbA.
  Glutaminyl-tRNA <=> L-Glutamyl-tRNA(Gln). Glutaminyl-tRNA + L-Glutamate + Orthophosphate + ADP <=> L-Glutamyl-tRNA(Gln) + L-Glutamine + ATP + H2O (R03905, EC 6.3.5.7). Catalysed by aspartyl-tRNA(Asn)/glutamyl-tRNA(Gln) amidotransferase subunit A: EZH22_01070, EZH22_12175, EZH22_14700, EZH22_15625, gatA (EZH22_18835), EZH22_23455, EZH22_25890; aspartyl-tRNA(Asn)/glutamyl-tRNA(Gln) amidotransferase subunit B: gatB (EZH22_18840); aspartyl-tRNA(Asn)/glutamyl-tRNA(Gln) amidotransferase subunit C: gatC (EZH22_18830).
  2',3'-Cyclic CMP <=> 3'-CMP. 2',3'-Cyclic CMP + H2O <=> 3'-CMP (R03929, EC 3.1.4.16). Catalysed by 2',3'-cyclic-nucleotide 2'-phosphodiesterase: EZH22_02910.
  3'-CMP <=> Cytidine. 3'-CMP + H2O <=> Cytidine + Orthophosphate (R02370, EC 3.1.3.6). Catalysed by 5'/3'-nucleotidase: surE.
  Chloranil <=> Tetrachlorohydroquinone. Tetrachlorohydroquinone + NAD+ <=> Chloranil + NADH + H+ (R11585, EC 1.1.1.404). Catalysed by tetrachlorobenzoquinone reductase: EZH22_10380.
  3-Hydroxyisovaleryl-CoA <=> 3-Methylcrotonyl-CoA. 3-Hydroxyisovaleryl-CoA <=> 3-Methylcrotonyl-CoA + H2O (R04137, EC 4.2.1.17). Catalysed by enoyl-CoA hydratase: EZH22_10815; 3-hydroxyacyl-CoA dehydrogenase / enoyl-CoA hydratase / 3-hydroxybutyryl-CoA epimerase: EZH22_12390.
  (2S,3S)-3-Hydroxy-2-methylbutanoyl-CoA <=> 2-Methylacetoacetyl-CoA. (2S,3S)-3-Hydroxy-2-methylbutanoyl-CoA + NAD+ <=> 2-Methylacetoacetyl-CoA + NADH + H+ (R04203, EC 1.1.1.35). Catalysed by 3-hydroxyacyl-CoA dehydrogenase / enoyl-CoA hydratase / 3-hydroxybutyryl-CoA epimerase: EZH22_12390.
  (2S,3S)-3-Hydroxy-2-methylbutanoyl-CoA <=> 2-Methylbut-2-enoyl-CoA. (2S,3S)-3-Hydroxy-2-methylbutanoyl-CoA <=> 2-Methylbut-2-enoyl-CoA + H2O (R04204, EC 4.2.1.17). Catalysed by enoyl-CoA hydratase: EZH22_10815; 3-hydroxyacyl-CoA dehydrogenase / enoyl-CoA hydratase / 3-hydroxybutyryl-CoA epimerase: EZH22_12390.
  2-Methylbut-2-enoyl-CoA <=> (S)-2-Methylbutanoyl-CoA. (S)-2-Methylbutanoyl-CoA + Acceptor <=> 2-Methylbut-2-enoyl-CoA + Reduced acceptor (R03172, EC 1.3.8.1, 1.3.8.5, 1.3.8.7). Catalysed by butyryl-CoA dehydrogenase: EZH22_18195; acyl-CoA dehydrogenase: EZH22_00435, EZH22_02165, EZH22_06240, EZH22_10185, EZH22_12130, EZH22_14215, EZH22_15810, EZH22_21700, EZH22_23025, EZH22_28630, EZH22_28785; short-chain 2-methylacyl-CoA dehydrogenase: EZH22_08990.
  3-(3-Hydroxyphenyl)propanoic acid <=> 3-(2,3-Dihydroxyphenyl)propanoate. 3-(3-Hydroxyphenyl)propanoic acid + Oxygen + NADH + H+ <=> 3-(2,3-Dihydroxyphenyl)propanoate + H2O + NAD+ (R06786, EC 1.14.13.127). Catalysed by 3-(3-hydroxy-phenyl)propionate hydroxylase: EZH22_00705, EZH22_00720.
  Phenylpropanoate <=> cis-3-(Carboxy-ethyl)-3,5-cyclo-hexadiene-1,2-diol. Phenylpropanoate + Oxygen + NADH + H+ <=> cis-3-(Carboxy-ethyl)-3,5-cyclo-hexadiene-1,2-diol + NAD+ (R06782, EC 1.14.12.19). Catalysed by 3-phenylpropionate/trans-cinnamate dioxygenase ferredoxin reductase component: EZH22_00135, EZH22_00880, EZH22_02100, EZH22_13680, EZH22_21885.
  5-Hydroxyindoleacetaldehyde <=> 5-Hydroxyindoleacetate. 5-Hydroxyindoleacetaldehyde + NAD+ + H2O <=> 5-Hydroxyindoleacetate + H+ + NADH (R04903, EC 1.2.1.3). Catalysed by aldehyde dehydrogenase (NAD+): EZH22_02395, EZH22_05690, EZH22_12880, EZH22_29650.
  5-Hydroxykynurenamine <=> 4,6-Dihydroxyquinoline. 5-Hydroxykynurenamine + H2O + Oxygen <=> 4,6-Dihydroxyquinoline + Ammonia + Hydrogen peroxide + H2O (R04908, EC 1.4.3.4). Catalysed by monoamine oxidase: EZH22_04140, EZH22_26850.
  5-Hydroxykynurenamine <=> 5-Hydroxykynurenine. 5-Hydroxykynurenamine + CO2 <=> 5-Hydroxykynurenine (R04909, EC 4.1.1.28). Catalysed by aromatic-L-amino-acid/L-tryptophan decarboxylase: EZH22_04290.
  L-Selenocystathionine <=> Selenohomocysteine. L-Selenocystathionine + H2O <=> Selenohomocysteine + Ammonia + Pyruvate (R04941, EC 4.4.1.13). Catalysed by cysteine-S-conjugate beta-lyase: metC.
  Selenohomocysteine <=> L-Selenomethionine. Selenohomocysteine + 5-Methyltetrahydropteroyltri-L-glutamate <=> L-Selenomethionine + Tetrahydropteroyltri-L-glutamate (R09365, EC 2.1.1.13). Catalysed by 5-methyltetrahydrofolate--homocysteine methyltransferase: metH.
  L-Selenomethionine <=> Selenomethionyl-tRNA(Met). ATP + L-Selenomethionine + tRNA(Met) <=> AMP + Diphosphate + Selenomethionyl-tRNA(Met) (R04773, EC 6.1.1.10). Catalysed by methionyl-tRNA synthetase: EZH22_21005.
  2',3'-Cyclic GMP <=> Guanosine 3'-phosphate. 2',3'-Cyclic GMP + H2O <=> Guanosine 3'-phosphate (R05135, EC 3.1.4.16). Catalysed by 2',3'-cyclic-nucleotide 2'-phosphodiesterase: EZH22_02910.
  Guanosine 3'-phosphate <=> Guanosine. Guanosine 3'-phosphate + H2O <=> Guanosine + Orthophosphate (R02148, EC 3.1.3.6). Catalysed by 5'/3'-nucleotidase: surE.
  trans-3-Chloroacrylic acid <=> trans-3-Chloroallyl aldehyde. trans-3-Chloroallyl aldehyde + H2O <=> trans-3-Chloroacrylic acid + 2 H+ (R05237, EC 1.2.1.3). Catalysed by aldehyde dehydrogenase (NAD+): EZH22_02395, EZH22_05690, EZH22_12880, EZH22_29650.
  trans-3-Chloroallyl aldehyde <=> trans-3-Chloro-2-propene-1-ol. trans-3-Chloro-2-propene-1-ol + NAD+ <=> trans-3-Chloroallyl aldehyde + NADH + H+ (R05233, EC 1.1.1.1). Catalysed by S-(hydroxymethyl)glutathione dehydrogenase / alcohol dehydrogenase: EZH22_18140; alcohol dehydrogenase, propanol-preferring: EZH22_04505.
  cis-3-Chloroacrylic acid <=> cis-3-Chloroallyl aldehyde. cis-3-Chloroallyl aldehyde + H2O <=> cis-3-Chloroacrylic acid + 2 H+ (R05238, EC 1.2.1.3). Catalysed by aldehyde dehydrogenase (NAD+): EZH22_02395, EZH22_05690, EZH22_12880, EZH22_29650.
  cis-3-Chloroallyl aldehyde <=> cis-3-Chloro-2-propene-1-ol. cis-3-Chloro-2-propene-1-ol + NAD+ <=> cis-3-Chloroallyl aldehyde + NADH + H+ (R05234, EC 1.1.1.1). Catalysed by S-(hydroxymethyl)glutathione dehydrogenase / alcohol dehydrogenase: EZH22_18140; alcohol dehydrogenase, propanol-preferring: EZH22_04505.
  Chloroacetic acid <=> Chloroacetaldehyde. Chloroacetaldehyde + NAD+ + H2O <=> Chloroacetic acid + NADH + H+ (R05286, EC 1.2.1.3). Catalysed by aldehyde dehydrogenase (NAD+): EZH22_02395, EZH22_05690, EZH22_12880, EZH22_29650.
  Chloroacetaldehyde <=> 2-Chloroethanol. 2-Chloroethanol + 2 Ferricytochrome cL <=> Chloroacetaldehyde + 2 Ferrocytochrome cL + 2 H+ (R09128, EC 1.1.2.7). Catalysed by methanol dehydrogenase (cytochrome c) subunit 1: EZH22_24275; methanol dehydrogenase (cytochrome c) subunit 2: EZH22_24260.
  Chloroacetic acid <=> Glycolate. Chloroacetic acid + H2O <=> Glycolate + Hydrochloric acid (R05287, EC 3.8.1.2, 3.8.1.3). Catalysed by 2-haloacid dehalogenase: EZH22_30195; haloacetate dehalogenase: EZH22_26675.
  Adipyl-CoA <=> 5-Carboxy-2-pentenoyl-CoA. Adipyl-CoA + FAD <=> 5-Carboxy-2-pentenoyl-CoA + FADH2 (R06943, EC 1.3.99.-). Catalysed by acyl-CoA dehydrogenase: EZH22_12855.
  2-Chloromaleylacetate <=> 2-Maleylacetate. 2-Chloromaleylacetate + NADH <=> 2-Maleylacetate + NAD+ + Cl- (R05355, EC 1.3.1.32). Catalysed by maleylacetate reductase: EZH22_27570.
  cis-2-Chloro-4-carboxymethylenebut-2-en-1,4-olide <=> 2-Chloromaleylacetate. cis-2-Chloro-4-carboxymethylenebut-2-en-1,4-olide + H2O <=> 2-Chloromaleylacetate (R05511, EC 3.1.1.45). Catalysed by carboxymethylenebutenolidase: EZH22_25145.
  4-Chlorocatechol <=> 5-Chloro-2-hydroxymuconic semialdehyde. 4-Chlorocatechol + Oxygen <=> 5-Chloro-2-hydroxymuconic semialdehyde (R05406, EC 1.13.11.2). Catalysed by catechol 2,3-dioxygenase: EZH22_01035.
  Cyanuric acid <=> 1-Carboxybiuret. Cyanuric acid + H2O <=> 1-Carboxybiuret (R12332, EC 3.5.2.15). Catalysed by cyanuric acid amidohydrolase: EZH22_27145.
  1-Carboxybiuret <=> Urea-1,3-dicarboxylate. 1-Carboxybiuret + H2O <=> Urea-1,3-dicarboxylate + Ammonia (R12333, EC 3.5.1.131). Catalysed by 1-carboxybiuret hydrolase: EZH22_18250.
  Cobalt-precorrin 3 <=> Cobalt-precorrin 4. Cobalt-precorrin 3 + S-Adenosyl-L-methionine <=> Cobalt-precorrin 4 + S-Adenosyl-L-homocysteine (R05809, EC 2.1.1.131). Catalysed by precorrin-3B C17-methyltransferase / cobalt-factor III methyltransferase: EZH22_26160.
  2-Fluorobenzoate <=> 2-Fluorocyclohexadiene-cis,cis-1,2-diol-1-carboxylate. 2-Fluorobenzoate + NADH + H+ + Oxygen <=> 2-Fluorocyclohexadiene-cis,cis-1,2-diol-1-carboxylate + NAD+ (R08100, EC 1.14.12.10). Catalysed by benzoate/toluate 1,2-dioxygenase reductase component: EZH22_21180.
  3-Fluorobenzoate <=> 5-Fluorocyclohexadiene-cis,cis-1,2-diol-1-carboxylate. 3-Fluorobenzoate + NADH + H+ + Oxygen <=> 5-Fluorocyclohexadiene-cis,cis-1,2-diol-1-carboxylate + NAD+ (R08109, EC 1.14.12.10). Catalysed by benzoate/toluate 1,2-dioxygenase reductase component: EZH22_21180.
  5-Fluorocyclohexadiene-cis,cis-1,2-diol-1-carboxylate <=> 4-Fluorocatechol. 5-Fluorocyclohexadiene-cis,cis-1,2-diol-1-carboxylate + NAD+ <=> 4-Fluorocatechol + NADH + CO2 + H+ (R08112, EC 1.3.1.25). Catalysed by dihydroxycyclohexadiene carboxylate dehydrogenase: EZH22_09305.
  4-Fluorocatechol <=> 3-Fluoro-cis,cis-muconate. 4-Fluorocatechol + Oxygen <=> 3-Fluoro-cis,cis-muconate (R08115, EC 1.13.11.1). Catalysed by catechol 1,2-dioxygenase: catA.
  3-Fluoro-cis,cis-muconate <=> 4-Fluoromuconolactone (R08116, EC 5.5.1.1). Catalysed by muconate cycloisomerase: EZH22_01085, EZH22_09290.
  4-Fluoromuconolactone <=> 2-Maleylacetate. 4-Fluoromuconolactone + H2O <=> 2-Maleylacetate + Hydrofluoric acid (R08121, EC 3.1.1.45). Catalysed by carboxymethylenebutenolidase: EZH22_25145.
  4-Fluorobenzoate <=> 4-Fluorocyclohexadiene-cis,cis-1,2-diol-1-carboxylate. 4-Fluorobenzoate + NADH + H+ + Oxygen <=> 4-Fluorocyclohexadiene-cis,cis-1,2-diol-1-carboxylate + NAD+ (R08110, EC 1.14.12.10). Catalysed by benzoate/toluate 1,2-dioxygenase reductase component: EZH22_21180.
  4-Fluorocyclohexadiene-cis,cis-1,2-diol-1-carboxylate <=> 4-Fluorocatechol. 4-Fluorocyclohexadiene-cis,cis-1,2-diol-1-carboxylate + NAD+ <=> 4-Fluorocatechol + NADH + CO2 + H+ (R08113, EC 1.3.1.25). Catalysed by dihydroxycyclohexadiene carboxylate dehydrogenase: EZH22_09305.
  Ethanol <=> Acetaldehyde. Ethanol + 2 Ferricytochrome cL <=> Acetaldehyde + 2 Ferrocytochrome cL + 2 H+ (R09127, EC 1.1.2.7). Catalysed by methanol dehydrogenase (cytochrome c) subunit 1: EZH22_24275; methanol dehydrogenase (cytochrome c) subunit 2: EZH22_24260.
  Biotin sulfoxide <=> Biotin. Biotin sulfoxide + NADPH + H+ <=> Biotin + NADP+ + H2O (R10127, EC 1.-.-.-). Catalysed by biotin/methionine sulfoxide reductase: EZH22_00635.
  2-Furoate <=> 2-Furoyl-CoA. ATP + 2-Furoate + CoA <=> AMP + Diphosphate + 2-Furoyl-CoA (R02986, EC 6.2.1.31). Catalysed by 2-furoate---CoA ligase: EZH22_10475.
  2-Furoyl-CoA <=> S-(5-Hydroxy-2-furoyl)-CoA. 2-Furoyl-CoA + Acceptor + H2O <=> S-(5-Hydroxy-2-furoyl)-CoA + Reduced acceptor (R02987, EC 1.3.99.8). Catalysed by 2-furoyl-CoA dehydrogenase large subunit: EZH22_10490; 2-furoyl-CoA dehydrogenase FAD binding subunit: EZH22_10485; 2-furoyl-CoA dehydrogenase 2Fe-2S iron sulfur subunit: EZH22_10480.
  2-Oxoglutaryl-CoA <=> 2-Oxoglutarate. 2-Oxoglutaryl-CoA + H2O <=> 2-Oxoglutarate + CoA (R10210). Catalysed by 2-oxoglutaroyl-CoA hydrolase: EZH22_10470.
  2-Dehydro-3-deoxy-L-fuconate <=> 2,4-Diketo-3-deoxy-L-fuconate. 2-Dehydro-3-deoxy-L-fuconate + NAD+ <=> 2,4-Diketo-3-deoxy-L-fuconate + NADH + H+ (R10690, EC 1.1.1.434). Catalysed by 2-dehydro-3-deoxy-L-fuconate 4-dehydrogenase: EZH22_04560.
  Propane <=> Propan-2-ol. Propane + NADH + H+ + Oxygen <=> Propan-2-ol + NAD+ + H2O (R10702, EC 1.14.13.227). Catalysed by propane monooxygenase reductase component: EZH22_10085, EZH22_30080.
  Propan-2-ol <=> Acetone. Propan-2-ol + NAD+ <=> Acetone + NADH + H+ (R10703, EC 1.1.1.-). Catalysed by alcohol dehydrogenase: EZH22_00250, EZH22_29760.
  L-Allothreonine <=> L-2-Amino-3-oxobutanoic acid. L-Allothreonine + NADP+ <=> L-2-Amino-3-oxobutanoic acid + NADPH + H+ (R10851, EC 1.1.1.381). Catalysed by 3-hydroxy acid dehydrogenase / malonic semialdehyde reductase: EZH22_10865.
  (S)-2-Aminobutanoate <=> 2-Oxobutanoate. (S)-2-Aminobutanoate + 2-Oxoglutarate <=> 2-Oxobutanoate + L-Glutamate (R10991, EC 2.6.1.42). Catalysed by branched-chain amino acid aminotransferase: EZH22_11105, EZH22_19885.
  (S)-2-Aminobutanoate <=> gamma-L-Glutamyl-L-2-aminobutyrate. ATP + L-Glutamate + (S)-2-Aminobutanoate <=> ADP + Orthophosphate + gamma-L-Glutamyl-L-2-aminobutyrate (R10993, EC 6.3.2.2). Catalysed by glutamate---cysteine ligase: EZH22_22750.
  gamma-L-Glutamyl-L-2-aminobutyrate <=> Ophthalmate. ATP + gamma-L-Glutamyl-L-2-aminobutyrate + Glycine <=> ADP + Orthophosphate + Ophthalmate (R10994, EC 6.3.2.3). Catalysed by glutathione synthase: gshB.
  H. pylori KDO2-lipid IVA <=> Stearoyl-KDO2-lipid IVA. Octadecanoyl-[acyl-carrier protein] + H. pylori KDO2-lipid IVA <=> Stearoyl-KDO2-lipid IVA + Acyl-carrier protein (R12193, EC 2.3.1.-). Catalysed by Kdo2-lipid IVA lauroyltransferase/acyltransferase: EZH22_16525.
  Acyl-[acyl-carrier protein] <=> Acyl phosphate. Acyl-[acyl-carrier protein] + Orthophosphate <=> Acyl phosphate + Acyl-carrier protein (R12240, EC 2.3.1.274). Catalysed by phosphate acyltransferase: plsX (EZH22_20625).
  Acyl-[acyl-carrier protein] + Malonyl-[acyl-carrier protein] <=> 3-Oxoacyl-[acyl-carrier protein] + CO2 + Acyl-carrier protein (R02768, EC 2.3.1.179, 2.3.1.41). Catalysed by 3-oxoacyl-[acyl-carrier-protein] synthase I: fabB; 3-oxoacyl-[acyl-carrier-protein] synthase II: fabF.

Other genes on the map
  ccoN (EZH22_03285): cytochrome-c oxidase, cbb3-type subunit I [K00404; EC 7.1.1.9]
  ccoO (EZH22_03280): cytochrome-c oxidase, cbb3-type subunit II [K00405]
  ccoP (EZH22_03270): cytochrome-c oxidase, cbb3-type subunit III [K00406]
  EZH22_03275: cbb3-type cytochrome c oxidase subunit 3 [K00407]
  petA (EZH22_11450): ubiquinol-cytochrome c reductase iron-sulfur subunit [K00411; EC 7.1.1.8]
  EZH22_11455: cytochrome b/b6 [K00412]
  EZH22_11460: cytochrome c1 [K00413]
  EZH22_04640: F0F1 ATP synthase subunit A [K02108]
  EZH22_04650: F0F1 ATP synthase subunit B [K02109]
  EZH22_04655: ATP F0F1 synthase subunit B [K02109]
  EZH22_04645: F0F1 ATP synthase subunit C [K02110]
  EZH22_08560: F0F1 ATP synthase subunit alpha [K02111; EC 7.1.2.2, 7.2.2.1]
  atpD (EZH22_08570): F0F1 ATP synthase subunit beta [K02112; EC 7.1.2.2, 7.2.2.1]
  EZH22_08555: F0F1 ATP synthase subunit delta [K02113]
  EZH22_08580: F0F1 ATP synthase subunit epsilon [K02114]
  EZH22_08565: F0F1 ATP synthase subunit gamma [K02115]
  EZH22_23880: cytochrome c oxidase assembly protein [K02258]
  ctaD (EZH22_23895): cytochrome c oxidase subunit I [K02274; EC 7.1.1.9]
  coxB (EZH22_23900): cytochrome c oxidase subunit II [K02275; EC 7.1.1.9]
  EZH22_23875: cytochrome c oxidase subunit 3 [K02276; EC 7.1.1.9]
  EZH22_10070: 2Fe-2S iron-sulfur cluster binding domain-containing protein [K02639]
  EZH22_30875: 2Fe-2S iron-sulfur cluster binding domain-containing protein [K02639]
  waaC (EZH22_20515): lipopolysaccharide heptosyltransferase I [K02841; EC 2.4.99.23]
  waaF (EZH22_20510): lipopolysaccharide heptosyltransferase II [K02843; EC 2.4.99.24]
  EZH22_07810: penicillin-binding protein 2 [K03587; EC 3.4.16.4]
  EZH22_08910: aromatic ring-hydroxylating dioxygenase subunit alpha [K03862; EC 1.14.13.82]
  EZH22_08915: oxidoreductase [K03863]
  EZH22_08935: oxidoreductase [K03863]
  EZH22_23275: oxidoreductase [K03863]
  EZH22_21650: NAD(P)/FAD-dependent oxidoreductase [K03885; EC 1.6.5.9]
  EZH22_06300: penicillin-binding protein 1A [K05366; EC 2.4.99.28, 3.4.16.4]
  EZH22_18380: penicillin-binding protein 1A [K05366; EC 2.4.99.28, 3.4.16.4]
  pbpC (EZH22_15760): penicillin-binding protein 1C [K05367; EC 2.4.99.28]
  EZH22_19860: D-alanyl-D-alanine carboxypeptidase [K07258; EC 3.4.16.4]
  EZH22_21020: D-alanyl-D-alanine carboxypeptidase [K07258; EC 3.4.16.4]
  EZH22_00495: c-type cytochrome [K08738]
  EZH22_07520: cytochrome c family protein [K08738]
  EZH22_11195: cytochrome c family protein [K08738]
  EZH22_22930: cytochrome c family protein [K08738]
  moxJ (EZH22_24270): methanol oxidation system protein MoxJ [K16254]
  moxG (EZH22_24265): cytochrome c(L), periplasmic [K16255]
  EZH22_24245: nonribosomal peptide synthetase MxaA [K16256]
  EZH22_24240: VWA domain-containing protein [K16257]
  EZH22_24230: hypothetical protein [K16258]
  EZH22_24225: VWA domain-containing protein [K16259]
  EZH22_24220: SRPBCC family protein [K16260]

Modules complete in this genome
  Valine/isoleucine biosynthesis, pyruvate => valine / 2-oxobutanoate => isoleucine (M00019)
  Serine biosynthesis, glycerate-3P => serine (M00020)
  Cysteine biosynthesis, serine => cysteine (M00021)
  Shikimate pathway, phosphoenolpyruvate + erythrose-4P => chorismate (M00022)
  Tryptophan biosynthesis, chorismate => tryptophan (M00023)
  GABA (gamma-Aminobutyrate) shunt (M00027)
  Ornithine biosynthesis, glutamate => ornithine (M00028)
  De novo purine biosynthesis, PRPP + glutamine => IMP (M00048)
  Adenine ribonucleotide biosynthesis, IMP => ADP,ATP (M00049)
  Guanine ribonucleotide biosynthesis, IMP => GDP,GTP (M00050)
  Pyrimidine ribonucleotide biosynthesis, UMP => UDP/UTP,CDP/CTP (M00052)
  Cytochrome c oxidase, cbb3-type (M00156)
  Polyamine biosynthesis, arginine => ornithine => putrescine (M00134)
  beta-Oxidation, acyl-CoA synthesis (M00086)
  Succinate dehydrogenase, prokaryotes (M00149)
  Citrate cycle, first carbon oxidation, oxaloacetate => 2-oxoglutarate (M00010)
  Citrate cycle, second carbon oxidation, 2-oxoglutarate => oxaloacetate (M00011)
  Glycolysis, core module involving three-carbon compounds (M00002)
  Gluconeogenesis, oxaloacetate => fructose-6P (M00003)
  NAD biosynthesis, aspartate => quinolinate => NAD (M00115)
  Glutathione biosynthesis, glutamate => glutathione (M00118)
  Pantothenate biosynthesis, valine/L-aspartate => pantothenate (M00119)
  Pentose phosphate pathway, non-oxidative phase, fructose-6P => ribose-5P (M00007)
  Entner-Doudoroff pathway, glucose-6P => glyceraldehyde-3P + pyruvate (M00008)
  Citrate cycle (TCA cycle, Krebs cycle) (M00009)
  Proline biosynthesis, glutamate => proline (M00015)
  Lysine biosynthesis, succinyl-DAP pathway, aspartate => lysine (M00016)
  Threonine biosynthesis, aspartate => homoserine => threonine (M00018)
  Coenzyme A biosynthesis, pantothenate => CoA (M00120)
  Lycopene biosynthesis, geranylgeranyl-PP => lycopene (M00097)
  Propanoyl-CoA metabolism, propanoyl-CoA => succinyl-CoA (M00741)
  Assimilatory sulfate reduction, sulfate => H2S (M00176)
  Trans-cinnamate degradation, trans-cinnamate => acetyl-CoA (M00545)
  Cytochrome bc1 complex respiratory unit (M00151)
  Cytochrome c oxidase, prokaryotes (M00155)
  UDP-Glc biosynthesis, Glc => UDP-Glc (M00549)
  Glycine cleavage system (M00621)
  Sulfur oxidation, SOX system, thiosulfate => sulfate (M00595)
  Catechol ortho-cleavage, catechol => 3-oxoadipate (M00568)
  Isoleucine biosynthesis, threonine => 2-oxobutanoate => isoleucine (M00570)
  F-type ATPase, prokaryotes and chloroplasts (M00157)
  Pentose phosphate pathway, archaea, fructose-6P => ribose-5P (M00580)
  Leucine biosynthesis, 2-oxoisovalerate => 2-oxoisocaproate (M00432)
  Fatty acid biosynthesis, elongation (M00083)
  CAM (Crassulacean acid metabolism), dark (M00168)
  Pyruvate oxidation, pyruvate => acetyl-CoA (M00307)
  beta-Oxidation (M00087)
  Phosphatidylcholine (PC) biosynthesis, PE => PC (M00091)
  Reductive pentose phosphate cycle (Calvin cycle) (M00165)
  CAM (Crassulacean acid metabolism), light (M00169)
  Nitrogen fixation, nitrogen => ammonia (M00175)
  Arginine biosynthesis, ornithine => arginine (M00844)
  dTDP-L-Rha biosynthesis, Glc-1P => dTDP-L-Rha (M00793)
  Lipoic acid biosynthesis, plants and bacteria, octanoyl-ACP => dihydrolipoyl-E2/H (M00881)
  Molybdenum cofactor biosynthesis, GTP => molybdenum cofactor (M00880)
  Proline degradation, proline => glutamate (M00970)
  UDP-GlcNAc biosynthesis, prokaryotes, Fru-6P => UDP-GlcNAc (M00909)
  Adenine ribonucleotide degradation, AMP => Urate (M00958)
  UDP-MurNAc biosynthesis, Fru-6P => UDP-MurNAc (M00995)
  PreQ1 biosynthesis, GTP => 7-Aminomethyl-7-deazaguanine (M00988)
  UDP-GlcA/GalA biosynthesis, UDP-Glc => UDP-GlcA => UDP-GalA (M00999)
  Zeaxanthin biosynthesis, lycopene => beta-carotene => zeaxanthin (M01045)
  GDP-Man biosynthesis, Fru-6P => GDP-Man (M01000)

Related pathways
  Glycolysis / Gluconeogenesis; Citrate cycle (TCA cycle); Pentose phosphate pathway; Pentose and glucuronate interconversions; Fructose and mannose metabolism; Galactose metabolism; Ascorbate and aldarate metabolism; Fatty acid biosynthesis; Fatty acid degradation; Secondary bile acid biosynthesis; Ubiquinone and other terpenoid-quinone biosynthesis; Oxidative phosphorylation; Arginine biosynthesis; Purine metabolism; Pyrimidine metabolism; Alanine, aspartate and glutamate metabolism; Glycine, serine and threonine metabolism; Monobactam biosynthesis; Cysteine and methionine metabolism; Valine, leucine and isoleucine degradation; Valine, leucine and isoleucine biosynthesis; Lysine biosynthesis; Lysine degradation; Arginine and proline metabolism; Carbapenem biosynthesis; Histidine metabolism; Tyrosine metabolism; Phenylalanine metabolism; Chlorocyclohexane and chlorobenzene degradation; Benzoate degradation; Fluorobenzoate degradation; Furfural degradation; Tryptophan metabolism; Phenylalanine, tyrosine and tryptophan biosynthesis; Novobiocin biosynthesis; Phenazine biosynthesis; beta-Alanine metabolism; Taurine and hypotaurine metabolism; Phosphonate and phosphinate metabolism; Selenocompound metabolism; Cyanoamino acid metabolism; D-Amino acid metabolism; Glutathione metabolism; Starch and sucrose metabolism; Amino sugar and nucleotide sugar metabolism; Streptomycin biosynthesis; Polyketide sugar unit biosynthesis; Acarbose and validamycin biosynthesis; Lipopolysaccharide biosynthesis; O-Antigen nucleotide sugar biosynthesis; Exopolysaccharide biosynthesis; Peptidoglycan biosynthesis; Teichoic acid biosynthesis; Glycerolipid metabolism; Inositol phosphate metabolism; Glycerophospholipid metabolism; alpha-Linolenic acid metabolism; Pyruvate metabolism; Dioxin degradation; Xylene degradation; Toluene degradation; Chloroalkane and chloroalkene degradation; Naphthalene degradation; Aminobenzoate degradation; Glyoxylate and dicarboxylate metabolism; Nitrotoluene degradation; Propanoate metabolism; Styrene degradation; Butanoate metabolism; C5-Branched dibasic acid metabolism; One carbon pool by folate; Methane metabolism; Carbon fixation in photosynthetic organisms; Thiamine metabolism; Riboflavin metabolism; Vitamin B6 metabolism; Nicotinate and nicotinamide metabolism; Pantothenate and CoA biosynthesis; Biotin metabolism; Lipoic acid metabolism; Folate biosynthesis; Atrazine degradation; Porphyrin metabolism; Terpenoid backbone biosynthesis; Limonene degradation; Carotenoid biosynthesis; Pinene, camphor and geraniol degradation; Nitrogen metabolism; Sulfur metabolism; Caprolactam degradation; Biosynthesis of various plant secondary metabolites; Biosynthesis of unsaturated fatty acids; Biosynthesis of siderophore group nonribosomal peptides
